One subsystem of filtered-Reactions.tbl (DriesClose/Validation-PaRMMoSaHN), a genome-scale metabolic model of an organism or community that the file does not name: 3 reactions and 1 gene.

1. rxn04674, EC 2.1.1.163
   S-Adenosyl-L-methionine + Demethylphylloquinone → H+ + S-Adenosyl-homocysteine + Vitamin K1  (cytosol)
   Genes: MAHDIM_09405

2. S-adenosylmethione:2-demthylmenaquinole methyltransferase (menaquinone 8), EC 2.1.1.163
   S-Adenosyl-L-methionine + 2-Demethylmenaquinol 8 → H+ + S-Adenosyl-homocysteine + Menaquinol 8  (cytosol)
   Genes: MAHDIM_09405

3. RXN-9220, EC 2.1.1.163
   S-Adenosyl-L-methionine + 2-[(2E,6E,10E,14E,18E)-3,7,11,15,19,23-hexamethyltetracosa-2,6,10,14,18,22-hexaen-1-yl]naphthalene-1,4-diol → H+ + S-Adenosyl-homocysteine + Menaquinol6  (cytosol)
   Genes: MAHDIM_09405

Subsystem: menaquinol-9 biosynthesis